AGORA2 Streptococcus pneumoniae TCH8431 19A: Transport, extracellular
Organism: Streptococcus pneumoniae TCH8431 19A
145 reactions and 114 genes.

1. 4-aminobenzoic acid transport via proton symport (4ABZt2)
   4-Aminobenzoate [extracellular space] + H+ [extracellular space] => 4-Aminobenzoate [cytosol] + H+ [cytosol]

2. Acetaldehyde Reversible Transport (ACALDt)
   Acetaldehyde [extracellular space] <=> Acetaldehyde [cytosol]

3. N-acetylglucosamine transport via proton symport irreversible (ACGAMt2)
   N-acetyl-D-glucosamine [extracellular space] + H+ [extracellular space] => N-acetyl-D-glucosamine [cytosol] + H+ [cytosol]

4. N-Acetyl-D-glucosamine transport via PEP:Pyr PTS (ACGApts), EC 2.7.1.69
   N-acetyl-D-glucosamine [extracellular space] + Phosphoenolpyruvate [cytosol] => N-acetyl-D-glucosamine 6-phosphate(2-) [cytosol] + Pyruvate [cytosol]
   Genes: unknown gene and HMPREF0837_RS06340 and HMPREF0837_RS09220 and HMPREF0837_RS09220

5. N-acetylneuraminic acid uptake via ABC transporter (ACNAMabc)
   N-acetylneuraminate [extracellular space] + ATP [cytosol] + H2O [cytosol] => N-acetylneuraminate [cytosol] + ADP [cytosol] + H+ [cytosol] + phosphate [cytosol]

6. acetate transporter (ACtr)
   Acetate [extracellular space] <=> Acetate [cytosol]

7. adenine transport in via proton symport (ADEt2)
   Adenine [extracellular space] + H+ [extracellular space] => Adenine [cytosol] + H+ [cytosol]

8. L-alanyl-L-aspartate transport via ABC system (ALAASPabc)
   L-alanyl-L-aspartate [extracellular space] + ATP [cytosol] + H2O [cytosol] => ADP [cytosol] + L-alanyl-L-aspartate [cytosol] + H+ [cytosol] + phosphate [cytosol]
   Genes: HMPREF0837_RS10145 or HMPREF0837_RS10155 or HMPREF0837_RS10150 or (HMPREF0837_RS03235 or HMPREF0837_RS07835 or HMPREF0837_RS08430 or HMPREF0837_RS10165 or HMPREF0837_RS11435)

9. L-alanyl-L-glutamine transport via ABC system (ALAGLNabc)
   L-alanyl-L-glutamine [extracellular space] + ATP [cytosol] + H2O [cytosol] => ADP [cytosol] + L-alanyl-L-glutamine [cytosol] + H+ [cytosol] + phosphate [cytosol]
   Genes: HMPREF0837_RS10145 or HMPREF0837_RS10155 or HMPREF0837_RS10150 or (HMPREF0837_RS11435 or HMPREF0837_RS10165 or HMPREF0837_RS08430 or HMPREF0837_RS03235 or HMPREF0837_RS07835)

10. L-alanyl-L-glutamate transport via ABC system (ALAGLUabc)
   L-alanyl-L-glutamate [extracellular space] + ATP [cytosol] + H2O [cytosol] => ADP [cytosol] + L-alanyl-L-glutamate [cytosol] + H+ [cytosol] + phosphate [cytosol]
   Genes: HMPREF0837_RS10145 or HMPREF0837_RS10155 or HMPREF0837_RS10150 or (HMPREF0837_RS10165 or HMPREF0837_RS11435 or HMPREF0837_RS08430 or HMPREF0837_RS03235 or HMPREF0837_RS07835)

11. L-alanylglycine transport via ABC system (ALAGLYabc)
   L-alanylglycine [extracellular space] + ATP [cytosol] + H2O [cytosol] => ADP [cytosol] + L-alanylglycine [cytosol] + H+ [cytosol] + phosphate [cytosol]
   Genes: HMPREF0837_RS10145 or HMPREF0837_RS10155 or HMPREF0837_RS10150 or (HMPREF0837_RS10165 or HMPREF0837_RS11435 or HMPREF0837_RS08430 or HMPREF0837_RS07835 or HMPREF0837_RS03235)

12. L-alanyl-L-histidine transport via ABC system (ALAHISabc)
   L-alanyl-L-histidine [extracellular space] + ATP [cytosol] + H2O [cytosol] => ADP [cytosol] + L-alanyl-L-histidine [cytosol] + H+ [cytosol] + phosphate [cytosol]
   Genes: HMPREF0837_RS10145 or HMPREF0837_RS10155 or HMPREF0837_RS10150 or (HMPREF0837_RS07835 or HMPREF0837_RS03235 or HMPREF0837_RS11435 or HMPREF0837_RS10165 or HMPREF0837_RS08430)

13. L-alanyl-L-leucine transport via ABC system (ALALEUabc)
   L-alanyl-L-leucine [extracellular space] + ATP [cytosol] + H2O [cytosol] => ADP [cytosol] + L-alanyl-L-leucine [cytosol] + H+ [cytosol] + phosphate [cytosol]
   Genes: HMPREF0837_RS10145 or HMPREF0837_RS10155 or HMPREF0837_RS10150 or (HMPREF0837_RS07835 or HMPREF0837_RS03235 or HMPREF0837_RS08430 or HMPREF0837_RS10165 or HMPREF0837_RS11435)

14. L-alanyl-L-threonine transport via ABC system (ALATHRabc)
   L-alanyl-L-threonine [extracellular space] + ATP [cytosol] + H2O [cytosol] => ADP [cytosol] + L-alanyl-L-threonine [cytosol] + H+ [cytosol] + phosphate [cytosol]
   Genes: HMPREF0837_RS10145 or HMPREF0837_RS10155 or HMPREF0837_RS10150 or (HMPREF0837_RS03235 or HMPREF0837_RS07835 or HMPREF0837_RS08430 or HMPREF0837_RS11435 or HMPREF0837_RS10165)

15. L-Alanine Reversible Transport via Proton Symport (ALAt2r)
   L-alanine [extracellular space] + H+ [extracellular space] <=> L-alanine [cytosol] + H+ [cytosol]

16. arbutin transport via PEP:Pyr PTS (ARBTpts)
   Arbutin [extracellular space] + Phosphoenolpyruvate [cytosol] => Arbutin 6-phosphate [cytosol] + Pyruvate [cytosol]
   Genes: HMPREF0837_RS04195 and HMPREF0837_RS04195 and HMPREF0837_RS06340 and unknown gene and HMPREF0837_RS04195

17. L-arabinose transport via ABC system (ARBabc), EC 3.6.3.17
   L-arabinose [extracellular space] + ATP [cytosol] + H2O [cytosol] => ADP [cytosol] + L-arabinose [cytosol] + H+ [cytosol] + phosphate [cytosol]
   Genes: ((HMPREF0837_RS10190 or HMPREF0837_RS01890) and (HMPREF0837_RS10185 or HMPREF0837_RS09700) and HMPREF0837_RS10195) or HMPREF0837_RS08705

18. L-arginine transport via ABC system (ARGabc), EC 3.6.3.21
   L-arginine [extracellular space] + ATP [cytosol] + H2O [cytosol] => ADP [cytosol] + L-arginine [cytosol] + H+ [cytosol] + phosphate [cytosol]
   Genes: 525381.4.1657_30.peg

19. Y+Lat2 Utilized Transport (r1667)
   L-arginine [extracellular space] + Ornithine [cytosol] <=> L-arginine [cytosol] + Ornithine [extracellular space]
   Genes: 525381.4.152.peg

20. L arginine transport in via proton symport (ARGt2)
   L-arginine [extracellular space] + H+ [extracellular space] => L-arginine [cytosol] + H+ [cytosol]

21. L-asparagine reversible transport via proton symport (ASNt2r)
   L-asparagine [extracellular space] + H+ [extracellular space] <=> L-asparagine [cytosol] + H+ [cytosol]

22. L-aspartate reversible transport via proton symport (ASPt2r)
   L-aspartate [extracellular space] + H+ [extracellular space] <=> L-aspartate [cytosol] + H+ [cytosol]

23. Biotin transport via ABC system (BTNabc)
   ATP [cytosol] + Biotin [extracellular space] + H2O [cytosol] => ADP [cytosol] + Biotin [cytosol] + H+ [cytosol] + phosphate [cytosol]
   Genes: 525381.4.1700_16.peg

24. Calcium transport via proton antiport, irreversible (CAt4i)
   calcium(2+) [extracellular space] + H+ [cytosol] => calcium(2+) [cytosol] + H+ [extracellular space]

25. cadmium transport out via ABC system (CD2abc1), EC 3.6.3.3, 3.6.3.46
   ATP [cytosol] + Cadmium [cytosol] + H2O [cytosol] => ADP [cytosol] + Cadmium [extracellular space] + H+ [cytosol] + phosphate [cytosol]
   Genes: HMPREF0837_RS00570 or HMPREF0837_RS04880

26. cadmium transport out via antiport, reversible (CD2t6r)
   Cadmium [cytosol] + H+ [extracellular space] + potassium [extracellular space] <=> Cadmium [extracellular space] + H+ [cytosol] + potassium [cytosol]
   Genes: HMPREF0837_RS09980

27. potassium transport via uniport reversible (facilitated diffusion) (Kt1r)
   potassium [extracellular space] <=> potassium [cytosol]

28. potassium proton antiporter irreversible (Kt3)
   H+ [extracellular space] + potassium [cytosol] => H+ [cytosol] + potassium [extracellular space]
   Genes: (HMPREF0837_RS03755 or HMPREF0837_RS01830) or (HMPREF0837_RS03760 or HMPREF0837_RS01835)

29. Zinc transport out via antiport (ZN2t4)
   H+ [extracellular space] + potassium [extracellular space] + Zinc [cytosol] <=> H+ [cytosol] + potassium [cytosol] + Zinc [extracellular space]
   Genes: HMPREF0837_RS09980

30. zinc transport via ABC system (ZNabc), EC 3.6.3.5
   ATP [cytosol] + H2O [cytosol] + Zinc [extracellular space] => ADP [cytosol] + H+ [cytosol] + phosphate [cytosol] + Zinc [cytosol]
   Genes: unknown gene and HMPREF0837_RS00925 and HMPREF0837_RS00930

31. cellobiose transport via PEPPyr PTS (CELBpts)
   cellobiose [extracellular space] + Phosphoenolpyruvate [cytosol] => 6-Phospho-beta-D-glucosyl-(1,4)-D-glucose [cytosol] + Pyruvate [cytosol]
   Genes: ((HMPREF0837_RS02765 or HMPREF0837_RS00115 or HMPREF0837_RS03730) and (HMPREF0837_RS00125 or HMPREF0837_RS02755)) or (HMPREF0837_RS02760 or HMPREF0837_RS00120)

32. L-cysteinylglycine transport via ABC system (CGLYabc)
   ATP [cytosol] + L-cysteinylglycine [extracellular space] + H2O [cytosol] => ADP [cytosol] + L-cysteinylglycine [cytosol] + H+ [cytosol] + phosphate [cytosol]
   Genes: HMPREF0837_RS10145 or HMPREF0837_RS10155 or HMPREF0837_RS10150 or (HMPREF0837_RS08430 or HMPREF0837_RS11435 or HMPREF0837_RS10165 or HMPREF0837_RS03235 or HMPREF0837_RS07835)

33. CO2 Transporter via Diffusion (CO2t)
   CO2 [extracellular space] <=> CO2 [cytosol]

34. cobalt transport in/out via permease (no H+) (COBALTt5)
   Co2+ [cytosol] <=> Co2+ [extracellular space]
   Genes: HMPREF0837_RS09550 or HMPREF0837_RS02385

35. L-cysteine transport via ABC system (CYSabc), EC 3.6.3.21
   ATP [cytosol] + L-cysteine [extracellular space] + H2O [cytosol] => ADP [cytosol] + L-cysteine [cytosol] + H+ [cytosol] + phosphate [cytosol]
   Genes: 525381.4.1080_20.peg or 525381.4.444_19.peg or 525381.4.904_19.peg

36. M-diaminopimelic acid ABC transport (DAPabc)
   meso-2,6-Diaminoheptanedioate [extracellular space] + ATP [cytosol] + H2O [cytosol] => meso-2,6-Diaminoheptanedioate [cytosol] + ADP [cytosol] + H+ [cytosol] + phosphate [cytosol]

37. Gemcitabine (2,2-difluorodeoxycytidine) Purine nucleoside ABC transporter (DFDCYTDabc)
   ATP [cytosol] + Gemcitabine [extracellular space] + H2O [cytosol] => ADP [cytosol] + Gemcitabine [cytosol] + H+ [cytosol] + phosphate [cytosol]
   Genes: 525381.4.1630_25.peg or 525381.4.1631_24.peg or 525381.4.1632_23.peg

38. 2,2-Difluorodeoxyuridine export (DFDURIte)
   2,2-Difluorodeoxyuridine [cytosol] => 2,2-Difluorodeoxyuridine [extracellular space]
   Genes: 525381.4.1630_25.peg or 525381.4.1631_24.peg or 525381.4.1632_23.peg

39. ethanol reversible transport via proton symport (ETOHt2r)
   Ethanol [extracellular space] + H+ [extracellular space] <=> Ethanol [cytosol] + H+ [cytosol]

40. iron (II) transport via ABC system (FE2abc)
   ATP [cytosol] + Fe2+ [extracellular space] + H2O [cytosol] => ADP [cytosol] + Fe2+ [cytosol] + H+ [cytosol] + phosphate [cytosol]

41. iron (III) transport via ABC system (FE3abc), EC 3.6.3.30
   ATP [cytosol] + Fe3+ [extracellular space] + H2O [cytosol] => ADP [cytosol] + Fe3+ [cytosol] + H+ [cytosol] + phosphate [cytosol]

42. formate transport via diffusion (FORt)
   Formate [extracellular space] <=> Formate [cytosol]

43. D-fructose transport via PEP:Pyr PTS (FRUpts)
   D-Fructose [extracellular space] + Phosphoenolpyruvate [cytosol] => D-Fructose 1-phosphate [cytosol] + Pyruvate [cytosol]
   Genes: (HMPREF0837_RS08880 or HMPREF0837_RS07725) and unknown gene and HMPREF0837_RS06340 and (HMPREF0837_RS07725 or HMPREF0837_RS08880) and (HMPREF0837_RS07725 or HMPREF0837_RS08880)

44. Transport of D-Fructose via Uniport (FRUt1r)
   D-Fructose [extracellular space] <=> D-Fructose [cytosol]

45. Galactitol transport via PEP:Pyr PTS (GALTpts)
   galactitol [extracellular space] + Phosphoenolpyruvate [cytosol] => Galactitol 1-phosphate [cytosol] + Pyruvate [cytosol]
   Genes: unknown genes and HMPREF0837_RS06340 and unknown genes

46. D-galactose transport via ABC system (GALabc), EC 3.6.3.17
   ATP [cytosol] + D-Galactose [extracellular space] + H2O [cytosol] => ADP [cytosol] + D-Galactose [cytosol] + H+ [cytosol] + phosphate [cytosol]

47. D-glucosamine transport via PEP:Pyr PTS (GAMpts)
   D-Glucosamine [extracellular space] + Phosphoenolpyruvate [cytosol] => D-Glucosamine 6-phosphate [cytosol] + Pyruvate [cytosol]
   Genes: unknown gene and HMPREF0837_RS06340

48. glucuronate transport in via proton symport (GLCURt2r)
   D-glucuronate [extracellular space] + H+ [extracellular space] <=> D-glucuronate [cytosol] + H+ [cytosol]

49. D-glucose transport via ABC system (GLCabc), EC 3.6.3.17
   ATP [cytosol] + D-glucose [extracellular space] + H2O [cytosol] => ADP [cytosol] + D-glucose [cytosol] + H+ [cytosol] + phosphate [cytosol]
   Genes: (HMPREF0837_RS10195 and (HMPREF0837_RS10185 or HMPREF0837_RS09700) and (HMPREF0837_RS10190 or HMPREF0837_RS01890)) or HMPREF0837_RS08705

50. D-glucose transport via PEP:Pyr PTS (GLCpts)
   D-glucose [extracellular space] + Phosphoenolpyruvate [cytosol] => D-Glucose 6-phosphate [cytosol] + Pyruvate [cytosol]
   Genes: unknown genes and HMPREF0837_RS06340 and unknown gene) or (HMPREF0837_RS05010 and HMPREF0837_RS05010)

51. L-glutamate transport via proton symport, reversible (GLUt2r)
   L-glutamate [extracellular space] + H+ [extracellular space] <=> L-glutamate [cytosol] + H+ [cytosol]

52. Glycyl-L-asparagine transport via ABC system (GLYASNabc)
   ATP [cytosol] + Glycyl-L-asparagine [extracellular space] + H2O [cytosol] => ADP [cytosol] + Glycyl-L-asparagine [cytosol] + H+ [cytosol] + phosphate [cytosol]
   Genes: HMPREF0837_RS10145 or HMPREF0837_RS10155 or HMPREF0837_RS10150 or (HMPREF0837_RS10165 or HMPREF0837_RS11435 or HMPREF0837_RS08430 or HMPREF0837_RS03235 or HMPREF0837_RS07835)

53. Glycyl-L-aspartate transport via ABC system (GLYASPabc)
   ATP [cytosol] + Glycyl-L-aspartate [extracellular space] + H2O [cytosol] => ADP [cytosol] + Glycyl-L-aspartate [cytosol] + H+ [cytosol] + phosphate [cytosol]
   Genes: HMPREF0837_RS10145 or HMPREF0837_RS10155 or HMPREF0837_RS10150 or (HMPREF0837_RS08430 or HMPREF0837_RS10165 or HMPREF0837_RS11435 or HMPREF0837_RS03235 or HMPREF0837_RS07835)

54. Glycine betaine transport via ABC system (GLYBabc)
   ATP [cytosol] + glycine betaine [extracellular space] + H2O [cytosol] => ADP [cytosol] + glycine betaine [cytosol] + H+ [cytosol] + phosphate [cytosol]
   Genes: HMPREF0837_RS10000 or HMPREF0837_RS09995

55. Gly-Cys ABC transporter (GLYCYSabc)
   ATP [cytosol] + Gly-Cys [extracellular space] + H2O [cytosol] => ADP [cytosol] + Gly-Cys [cytosol] + H+ [cytosol] + phosphate [cytosol]
   Genes: HMPREF0837_RS10145 or HMPREF0837_RS10155 or HMPREF0837_RS10150 or (HMPREF0837_RS03235 or HMPREF0837_RS07835 or HMPREF0837_RS11435 or HMPREF0837_RS10165 or HMPREF0837_RS08430)

56. Glycerol Transport via Channel (GLYCt)
   Glycerol [cytosol] <=> Glycerol [extracellular space]
   Genes: HMPREF0837_RS00990

57. Glycyl-L-glutamine transport via ABC system (GLYGLNabc)
   ATP [cytosol] + Glycyl-L-glutamine [extracellular space] + H2O [cytosol] => ADP [cytosol] + Glycyl-L-glutamine [cytosol] + H+ [cytosol] + phosphate [cytosol]
   Genes: HMPREF0837_RS10145 or HMPREF0837_RS10155 or HMPREF0837_RS10150 or (HMPREF0837_RS08430 or HMPREF0837_RS10165 or HMPREF0837_RS11435 or HMPREF0837_RS07835 or HMPREF0837_RS03235)

58. Glycyl-L-glutamate transport via ABC system (GLYGLUabc)
   ATP [cytosol] + Glycyl-L-glutamate [extracellular space] + H2O [cytosol] => ADP [cytosol] + Glycyl-L-glutamate [cytosol] + H+ [cytosol] + phosphate [cytosol]
   Genes: HMPREF0837_RS10145 or HMPREF0837_RS10155 or HMPREF0837_RS10150 or (HMPREF0837_RS03235 or HMPREF0837_RS07835 or HMPREF0837_RS10165 or HMPREF0837_RS11435 or HMPREF0837_RS08430)

59. Transport of Glycylleucine by the Apical Pept1 Amino Acid Transporters (GLYLEUPEPT1tc)
   Glycylleucine [extracellular space] + H+ [extracellular space] => Glycylleucine [cytosol] + H+ [cytosol]
   Genes: HMPREF0837_RS10145 or HMPREF0837_RS10155 or HMPREF0837_RS10150 or (HMPREF0837_RS08430 or HMPREF0837_RS11435 or HMPREF0837_RS10165 or HMPREF0837_RS03235 or HMPREF0837_RS07835)

60. Glycyl-L-methionine transport via ABC system (GLYMETabc)
   ATP [cytosol] + Glycyl-L-methionine [extracellular space] + H2O [cytosol] => ADP [cytosol] + Glycyl-L-methionine [cytosol] + H+ [cytosol] + phosphate [cytosol]
   Genes: HMPREF0837_RS10145 or HMPREF0837_RS10155 or HMPREF0837_RS10150 or (HMPREF0837_RS07835 or HMPREF0837_RS03235 or HMPREF0837_RS08430 or HMPREF0837_RS10165 or HMPREF0837_RS11435)

61. Glycyl-L-phenylalanine transport via ABC system (GLYPHEabc)
   ATP [cytosol] + Glycylphenylalanine [extracellular space] + H2O [cytosol] => ADP [cytosol] + Glycylphenylalanine [cytosol] + H+ [cytosol] + phosphate [cytosol]
   Genes: HMPREF0837_RS10145 or HMPREF0837_RS10155 or HMPREF0837_RS10150 or (HMPREF0837_RS03235 or HMPREF0837_RS07835 or HMPREF0837_RS11435 or HMPREF0837_RS10165 or HMPREF0837_RS08430)

62. Glycyl-L-proline transport via ABC system (GLYPROabc)
   ATP [cytosol] + Glycylproline [extracellular space] + H2O [cytosol] => ADP [cytosol] + Glycylproline [cytosol] + H+ [cytosol] + phosphate [cytosol]
   Genes: HMPREF0837_RS10145 or HMPREF0837_RS10155 or HMPREF0837_RS10150 or (HMPREF0837_RS07835 or HMPREF0837_RS03235 or HMPREF0837_RS08430 or HMPREF0837_RS10165 or HMPREF0837_RS11435)

63. Glycyl-L-tyrosine transport via ABC system (GLYTYRabc)
   ATP [cytosol] + Glycyl-L-tyrosine [extracellular space] + H2O [cytosol] => ADP [cytosol] + Glycyl-L-tyrosine [cytosol] + H+ [cytosol] + phosphate [cytosol]
   Genes: HMPREF0837_RS10145 or HMPREF0837_RS10155 or HMPREF0837_RS10150 or (HMPREF0837_RS03235 or HMPREF0837_RS07835 or HMPREF0837_RS08430 or HMPREF0837_RS10165 or HMPREF0837_RS11435)

64. H2O Transport via Diffusion (H2Ot)
   H2O [extracellular space] <=> H2O [cytosol]

65. h2s transport (diffusion) (H2St)
   Hydrogen sulfide [extracellular space] <=> Hydrogen sulfide [cytosol]

66. Heme transport via ABC system (HEMEti), EC 3.6.3.41
   ATP [cytosol] + H2O [cytosol] + Protoheme [extracellular space] => ADP [cytosol] + H+ [cytosol] + Protoheme [cytosol] + phosphate [cytosol]

67. Mercury (Hg+2) ABC transporter (HG2abc)
   ATP [cytosol] + H2O [cytosol] + Hg2+ [cytosol] => ADP [cytosol] + H+ [cytosol] + Hg2+ [extracellular space] + phosphate [cytosol]
   Genes: HMPREF0837_RS00570 or HMPREF0837_RS04880

68. L-histidine reversible transport via proton symport (HISt2r)
   H+ [extracellular space] + L-histidine [extracellular space] <=> H+ [cytosol] + L-histidine [cytosol]

69. Hydroxymethylpyrimidine transport via ABC (HMPyrABC)
   4-Amino-5-hydroxymethyl-2-methylpyrimidine [extracellular space] + ATP [cytosol] + H2O [cytosol] => 4-Amino-5-hydroxymethyl-2-methylpyrimidine [cytosol] + ADP [cytosol] + H+ [cytosol] + phosphate [cytosol]
   Genes: 525381.4.1001_26.peg or 525381.4.1002_29.peg or 525381.4.1003_28.peg

70. L-isoleucine transport via ABC system (ILEabc)
   ATP [cytosol] + H2O [cytosol] + L-isoleucine [extracellular space] => ADP [cytosol] + H+ [cytosol] + L-isoleucine [cytosol] + phosphate [cytosol]
   Genes: 525381.4.1030_22.peg or 525381.4.1032_23.peg or 525381.4.1033_26.peg or 525381.4.1034_25.peg or 525381.4.1035_24.peg

71. Transport of L-Isoleucine  via Diffusion (ILEtec)
   L-isoleucine [extracellular space] <=> L-isoleucine [cytosol]
   Genes: 525381.4.442_29.peg

72. L isoleucine transport in via proton symport (ILEt2)
   H+ [extracellular space] + L-isoleucine [extracellular space] => H+ [cytosol] + L-isoleucine [cytosol]
   Genes: HMPREF0837_RS04415

73. Transport of L-Isoleucine  via Sodium Symport (ILEt4)
   L-isoleucine [extracellular space] + Sodium [extracellular space] => L-isoleucine [cytosol] + Sodium [cytosol]
   Genes: 525381.4.913_27.peg

74. Inulin import through ABC transport system (INULINabc)
   ATP [cytosol] + H2O [cytosol] + Chicory inulin [extracellular space] => ADP [cytosol] + H+ [cytosol] + Chicory inulin [cytosol] + phosphate [cytosol]

75. Lactose transport via PEP:Pyr PTS (LACpts), EC 2.8.3.1
   Lactose [extracellular space] + Phosphoenolpyruvate [cytosol] => Lactose 6-phosphate [cytosol] + Pyruvate [cytosol]
   Genes: (HMPREF0837_RS03750 or HMPREF0837_RS06300) or (HMPREF0837_RS06295 or HMPREF0837_RS03740) or (HMPREF0837_RS03750 or HMPREF0837_RS06300)

76. L-leucine transport via ABC system (LEUabc)
   ATP [cytosol] + H2O [cytosol] + L-leucine [extracellular space] => ADP [cytosol] + H+ [cytosol] + L-leucine [cytosol] + phosphate [cytosol]
   Genes: 525381.4.1030_22.peg or 525381.4.1032_23.peg or 525381.4.1033_26.peg or 525381.4.1034_25.peg or 525381.4.1035_24.peg

77. L-leucine reversible transport via proton symport (LEUt2r)
   H+ [extracellular space] + L-leucine [extracellular space] <=> H+ [cytosol] + L-leucine [cytosol]
   Genes: HMPREF0837_RS04415

78. Transport of L-Leucine via Sodium Symport (LEUt4)
   L-leucine [extracellular space] + Sodium [extracellular space] => L-leucine [cytosol] + Sodium [cytosol]
   Genes: 525381.4.913_27.peg

79. L-lysine reversible transport via proton symport (LYSt2r)
   H+ [extracellular space] + L-lysine [extracellular space] <=> H+ [cytosol] + L-lysine [cytosol]
   Genes: 525381.4.741_23.peg or 525381.4.742_27.peg

80. L-Lactate Reversible Transport via Proton Symport (L_LACt2r)
   H+ [extracellular space] + L-lactate [extracellular space] <=> H+ [cytosol] + L-lactate [cytosol]

81. maltohexaose transport via ABC system (MALTHXabc)
   ATP [cytosol] + H2O [cytosol] + Maltohexaose [extracellular space] => ADP [cytosol] + H+ [cytosol] + Maltohexaose [cytosol] + phosphate [cytosol]
   Genes: HMPREF0837_RS00615 or HMPREF0837_RS00620 or HMPREF0837_RS00610

82. Maltotriose transport via ABC system (MALTTRabc), EC 3.6.3
   ATP [cytosol] + H2O [cytosol] + maltotriose [extracellular space] => ADP [cytosol] + H+ [cytosol] + maltotriose [cytosol] + phosphate [cytosol]
   Genes: HMPREF0837_RS00620 and HMPREF0837_RS00610 and HMPREF0837_RS00615 and unknown gene

83. maltose transport via ABC system (MALTabc), EC 3.6.3.19
   ATP [cytosol] + H2O [cytosol] + Maltose [extracellular space] => ADP [cytosol] + H+ [cytosol] + Maltose [cytosol] + phosphate [cytosol]
   Genes: ((HMPREF0837_RS01890 or HMPREF0837_RS10190) and (HMPREF0837_RS09700 or HMPREF0837_RS10185) and HMPREF0837_RS10195) or HMPREF0837_RS08705 or (HMPREF0837_RS00620 and HMPREF0837_RS00610 and HMPREF0837_RS00615)

84. maltose transport via PEP:Pyr PTS (MALTpts)
   Maltose [extracellular space] + Phosphoenolpyruvate [cytosol] => Maltose 6-phosphate [cytosol] + Pyruvate [cytosol]
   Genes: HMPREF0837_RS05010 and HMPREF0837_RS06340 and unknown gene and HMPREF0837_RS05010

85. mannotriose transport via ABC transporter (MANTRabc)
   ATP [cytosol] + H2O [cytosol] + mannotriose (beta-1,4) [extracellular space] => ADP [cytosol] + H+ [cytosol] + mannotriose (beta-1,4) [cytosol] + phosphate [cytosol]

86. D-mannose transport via PEP:Pyr PTS (MANpts)
   D-Mannose [extracellular space] + Phosphoenolpyruvate [cytosol] => D-Mannose 6-phosphate [cytosol] + Pyruvate [cytosol]
   Genes: (HMPREF0837_RS02925 or HMPREF0837_RS00880) or (HMPREF0837_RS02935 and unknown gene and HMPREF0837_RS06340 and HMPREF0837_RS02935 and (HMPREF0837_RS00885 or HMPREF0837_RS02930))

87. L-methionyl-L-alanine transport via ABC system (METALAabc)
   ATP [cytosol] + H2O [cytosol] + L-methionyl-L-alanine [extracellular space] => ADP [cytosol] + H+ [cytosol] + L-methionyl-L-alanine [cytosol] + phosphate [cytosol]
   Genes: HMPREF0837_RS10145 or HMPREF0837_RS10155 or HMPREF0837_RS10150 or (HMPREF0837_RS07835 or HMPREF0837_RS03235 or HMPREF0837_RS08430 or HMPREF0837_RS11435 or HMPREF0837_RS10165)

88. D-methionine transport via ABC system (METDabc)
   ATP [cytosol] + H2O [cytosol] + D-Methionine [extracellular space] => ADP [cytosol] + H+ [cytosol] + D-Methionine [cytosol] + phosphate [cytosol]
   Genes: HMPREF0837_RS02285 and unknown gene and HMPREF0837_RS02270

89. L-methionine S-oxide transport via ABC system (METSOX1abc)
   ATP [cytosol] + H2O [cytosol] + L-Methionine Sulfoxide [extracellular space] => ADP [cytosol] + H+ [cytosol] + L-Methionine Sulfoxide [cytosol] + phosphate [cytosol]
   Genes: unknown gene and HMPREF0837_RS02285 and HMPREF0837_RS02270

90. L-methionine R-oxide transport via ABC system (METSOX2abc)
   ATP [cytosol] + H2O [cytosol] + L-methionine-R-sulfoxide [extracellular space] => ADP [cytosol] + H+ [cytosol] + L-methionine-R-sulfoxide [cytosol] + phosphate [cytosol]
   Genes: unknown gene and HMPREF0837_RS02285 and HMPREF0837_RS02270

91. L-methionine transport via ABC system (METabc)
   ATP [cytosol] + H2O [cytosol] + L-methionine [extracellular space] => ADP [cytosol] + H+ [cytosol] + L-methionine [cytosol] + phosphate [cytosol]
   Genes: 525381.4.2204_23.peg or 525381.4.445_25.peg or 525381.4.448_24.peg or 525381.4.773_26.peg or 525381.4.775_27.peg or 525381.4.776_28.peg

92. Menaquinone secretion (menaquinone 7) (MK7te)
   Menaquinone 7 [extracellular space] => Menaquinone 7 [cytosol]

93. mannitol transport via PEP:Pyr PTS (MNLpts)
   D-Mannitol [extracellular space] + Phosphoenolpyruvate [cytosol] => D-Mannitol 1-phosphate [cytosol] + Pyruvate [cytosol]
   Genes: unknown genes and HMPREF0837_RS06340

94. manganese transport via ABC system (MNabc), EC 3.6.3.35
   ATP [cytosol] + H2O [cytosol] + Mn2+ [extracellular space] => ADP [cytosol] + H+ [cytosol] + Mn2+ [cytosol] + phosphate [cytosol]
   Genes: HMPREF0837_RS09045 and HMPREF0837_RS09035 and unknown gene and HMPREF0837_RS09040

95. Nicotinic acid transport in via ABC transporter (NACabc)
   ATP [cytosol] + H2O [cytosol] + Nicotinate [extracellular space] => ADP [cytosol] + H+ [cytosol] + Nicotinate [cytosol] + phosphate [cytosol]
   Genes: 525381.4.1266.peg

96. Sodium Proton Antiporter (H:Na Is 1:1) (NAt3_1)
   H+ [extracellular space] + Sodium [cytosol] <=> H+ [cytosol] + Sodium [extracellular space]
   Genes: HMPREF0837_RS04555 or (HMPREF0837_RS04555 and unknown gene)

97. Nicotinamide transport by proton symport reversible (NCAMt2r)
   H+ [cytosol] + Nicotinamide [cytosol] <=> H+ [extracellular space] + Nicotinamide [extracellular space]

98. Transport of Ammonium ion (NH4tb), EC 3.2.1.18
   Ammonium [extracellular space] <=> Ammonium [cytosol]

99. NMN permease (NMNP)
   NMN [extracellular space] => NMN [cytosol]
   Genes: 525381.4.2070_8.peg

100. O2 transport in via diffusion (O2t5i)
   O2 [extracellular space] => O2 [cytosol]

101. Lead (Pb+2) ABC transporter (PBt)
   ATP [cytosol] + H2O [cytosol] + Lead [cytosol] => ADP [cytosol] + H+ [cytosol] + Lead [extracellular space] + phosphate [cytosol]
   Genes: HMPREF0837_RS04880 or HMPREF0837_RS00570

102. phosphate transport via ABC system (PIabc), EC 3.6.3.27
   ATP [cytosol] + H2O [cytosol] + phosphate [extracellular space] => ADP [cytosol] + H+ [cytosol] + 2 phosphate [cytosol]
   Genes: (HMPREF0837_RS00490 or HMPREF0837_RS05500) and (HMPREF0837_RS00495 or HMPREF0837_RS05505) and (HMPREF0837_RS05515 or HMPREF0837_RS00505 or HMPREF0837_RS05520) and (HMPREF0837_RS00500 or HMPREF0837_RS05510)

103. PIt7ir
   3 Sodium [extracellular space] + phosphate [extracellular space] => 3 Sodium [cytosol] + phosphate [cytosol]
   Genes: HMPREF0837_RS03830

104. Pantothenate transport via ECF transporter (PNTOabc)
   ATP [cytosol] + H2O [cytosol] + (R)-Pantothenate [extracellular space] => ADP [cytosol] + H+ [cytosol] + phosphate [cytosol] + (R)-Pantothenate [cytosol]

105. Pantothenate reversible transport via proton symport (PNTOt2)
   H+ [extracellular space] + (R)-Pantothenate [extracellular space] <=> H+ [cytosol] + (R)-Pantothenate [cytosol]

106. L-proline transport via ABC system (PROabc)
   ATP [cytosol] + H2O [cytosol] + L-proline [extracellular space] => ADP [cytosol] + H+ [cytosol] + phosphate [cytosol] + L-proline [cytosol]
   Genes: HMPREF0837_RS10000 or HMPREF0837_RS09995

107. Pyridoxine transport via ECF transporter (PYDXNabc)
   ATP [cytosol] + H2O [cytosol] + Pyridoxine [extracellular space] => ADP [cytosol] + H+ [cytosol] + phosphate [cytosol] + Pyridoxine [cytosol]
   Genes: 525381.4.1815_18.peg

108. Ubiquinone-8 uptake via ABC transporter (Q8abc)
   ATP [cytosol] + H2O [cytosol] + Ubiquinone-8 [extracellular space] => ADP [cytosol] + H+ [cytosol] + phosphate [cytosol] + Ubiquinone-8 [cytosol]

109. raffinose transport via ABC system (import) (RAFFabc)
   ATP [cytosol] + H2O [cytosol] + Raffinose [extracellular space] => ADP [cytosol] + H+ [cytosol] + phosphate [cytosol] + Raffinose [cytosol]

110. riboflavin transport in via proton symport reversible (RIBFLVt2r)
   H+ [extracellular space] + Riboflavin [extracellular space] <=> H+ [cytosol] + Riboflavin [cytosol]
   Genes: HMPREF0837_RS03795

111. salicin transport via PEP:Pyr PTS (SALCpts)
   Phosphoenolpyruvate [cytosol] + Salicin [extracellular space] => Pyruvate [cytosol] + Salicin 6-phosphate [cytosol]
   Genes: HMPREF0837_RS04195 and unknown gene and HMPREF0837_RS06340 and HMPREF0837_RS04195 and HMPREF0837_RS04195

112. D sorbitol transport via PEPPyr PTS (SBTpts)
   Phosphoenolpyruvate [cytosol] + D-glucitol [extracellular space] => Pyruvate [cytosol] + D-Sorbitol 6-phosphate [cytosol]
   Genes: unknown genes and HMPREF0837_RS06340 and unknown genes

113. sulfate transport in via proton symport (SO4t2)
   H+ [extracellular space] + sulfate [extracellular space] <=> H+ [cytosol] + sulfate [cytosol]

114. spermidine transport via ABC system (SPMDabc), EC 3.6.3.31
   ATP [cytosol] + H2O [cytosol] + Spermidine [extracellular space] => ADP [cytosol] + H+ [cytosol] + phosphate [cytosol] + Spermidine [cytosol]
   Genes: unknown gene and HMPREF0837_RS05565 and unknown gene and HMPREF0837_RS05555 and HMPREF0837_RS05560 and unknown gene and HMPREF0837_RS05570

115. stachyose transport via ABC system (import) (STYSabc)
   ATP [cytosol] + H2O [cytosol] + Stachyose [extracellular space] => ADP [cytosol] + H+ [cytosol] + phosphate [cytosol] + Stachyose [cytosol]

116. Succinate transport via diffusion (SUCCt)
   Succinate [cytosol] <=> Succinate [extracellular space]

117. sucrose transport via PEP:Pyr PTS (SUCpts), EC 2.7.1.69
   Phosphoenolpyruvate [cytosol] + Sucrose [extracellular space] => Pyruvate [cytosol] + Sucrose 6-phosphate [cytosol]
   Genes: unknown gene and HMPREF0837_RS06340 and HMPREF0837_RS09410 and HMPREF0837_RS09410

118. thiamine transport via ABC system (THMabc)
   ATP [cytosol] + H2O [cytosol] + Thiamin [extracellular space] => ADP [cytosol] + H+ [cytosol] + phosphate [cytosol] + Thiamin [cytosol]
   Genes: 525381.4.205_25.peg or 525381.4.206_43.peg or 525381.4.207_44.peg

119. L-threonine reversible transport via proton symport (THRt2r)
   H+ [extracellular space] + L-threonine [extracellular space] <=> H+ [cytosol] + L-threonine [cytosol]

120. Trimethylamine N-oxide transport via proton symport, reversible (TMAOt2r)
   H+ [extracellular space] + Trimethylamine N-oxide [extracellular space] <=> H+ [cytosol] + Trimethylamine N-oxide [cytosol]

121. Trimethylamine transport via proton symport, reversible (TMAt2r)
   H+ [extracellular space] + trimethylamine [extracellular space] <=> H+ [cytosol] + trimethylamine [cytosol]

122. trehalose transport via PEP:Pyr PTS (TREpts), EC 2.7.1.69
   Phosphoenolpyruvate [cytosol] + Trehalose [extracellular space] => Pyruvate [cytosol] + alpha,alpha-Trehalose 6-phosphate [cytosol]
   Genes: HMPREF0837_RS10110 and HMPREF0837_RS10110 and HMPREF0837_RS06340 and unknown gene

123. uracil transport in via proton symport (URAt2)
   H+ [extracellular space] + uracil [extracellular space] => H+ [cytosol] + uracil [cytosol]
   Genes: HMPREF0837_RS05830

124. L-valine transport via ABC system (VALabc)
   ATP [cytosol] + H2O [cytosol] + L-valine [extracellular space] => ADP [cytosol] + H+ [cytosol] + phosphate [cytosol] + L-valine [cytosol]
   Genes: 525381.4.1030_22.peg or 525381.4.1032_23.peg or 525381.4.1033_26.peg or 525381.4.1034_25.peg or 525381.4.1035_24.peg

125. L-Valine Transport via Diffusion (Extracellular to Cytosol) (VALtec)
   L-valine [extracellular space] <=> L-valine [cytosol]
   Genes: 525381.4.442_29.peg

126. L valine transport in via proton symport (VALt2)
   H+ [extracellular space] + L-valine [extracellular space] => H+ [cytosol] + L-valine [cytosol]
   Genes: HMPREF0837_RS04415

127. L-Valine Transport in via Sodium Symport (VALt4)
   Sodium [extracellular space] + L-valine [extracellular space] => Sodium [cytosol] + L-valine [cytosol]
   Genes: 525381.4.913_27.peg

128. xanthine transport in via proton symport (XANt2)
   H+ [extracellular space] + Xanthine [extracellular space] => H+ [cytosol] + Xanthine [cytosol]
   Genes: 525381.4.2059.peg

129. D-xylose transport via ABC system (XYLabc)
   ATP [cytosol] + H2O [cytosol] + aldehydo-D-xylose [extracellular space] => ADP [cytosol] + H+ [cytosol] + phosphate [cytosol] + aldehydo-D-xylose [cytosol]

130. Free Diffusion (r1421)
   formaldehyde [extracellular space] <=> formaldehyde [cytosol]

131. Major Facilitator(MFS) TCDB:2.A.1.14.6 (r2137)
   Chloride [extracellular space] <=> Chloride [cytosol]

132. 7-Aminoclonazepam transport, reversible, hypothetical reaction (t7ACZP)
   7-Aminoclonazepam [extracellular space] <=> 7-Aminoclonazepam [cytosol]

133. 7-Amino Nitrozepam transport, reversible, hypothetical reaction (tANZP)
   7-Amino Nitrozepam [extracellular space] <=> 7-Amino Nitrozepam [cytosol]

134. Chloramphenicol transport, reversible, hypothetical reaction (tCAP)
   Chloramphenicol [extracellular space] <=> Chloramphenicol [cytosol]

135. Clonazepam transport, reversible, hypothetical reaction (tCZP)
   Clonazepam [extracellular space] <=> Clonazepam [cytosol]

136. Nitrosochloramphenicol transport, reversible, hypothetical reaction (tNCAP)
   Nitrosochloramphenicol [extracellular space] <=> Nitrosochloramphenicol [cytosol]

137. Nitrazepam transport, reversible, hypothetical reaction (tNZP)
   Nitrazepam, Benzalin, Neozepam [extracellular space] <=> Nitrazepam, Benzalin, Neozepam [cytosol]

138. Copper transport via ABC system (Cuabc), EC 3.6.3.4
   ATP [cytosol] + Cu2+ [extracellular space] + H2O [cytosol] => ADP [cytosol] + Cu2+ [cytosol] + H+ [cytosol] + phosphate [cytosol]
   Genes: HMPREF0837_RS04880 or HMPREF0837_RS00570

139. Copper export via ATPase (Cut1), EC 3.6.3, 3.6.3.4
   ATP [cytosol] + Cu2+ [cytosol] + H2O [cytosol] => ADP [cytosol] + Cu2+ [extracellular space] + H+ [cytosol] + phosphate [cytosol]
   Genes: HMPREF0837_RS04880 or HMPREF0837_RS00570

140. Folate Transport by ABCa11 (FOLABCCte)
   ATP [cytosol] + Folate [cytosol] + H2O [cytosol] => ADP [cytosol] + Folate [extracellular space] + H+ [cytosol] + phosphate [cytosol]
   Genes: 525381.4.229_27.peg or 525381.4.230_27.peg

141. Folate Transport via Proton Symport (FOLt)
   Folate [extracellular space] + H+ [extracellular space] <=> Folate [cytosol] + H+ [cytosol]

142. magnesium transport via ABC system (MG2abc), EC 3.6.3.2
   ATP [cytosol] + H2O [cytosol] + magnesium [extracellular space] => ADP [cytosol] + H+ [cytosol] + magnesium [cytosol] + phosphate [cytosol]

143. magnesium transport in/out via permease (no H+) (MGt5)
   magnesium [cytosol] <=> magnesium [extracellular space]
   Genes: HMPREF0837_RS09550 or HMPREF0837_RS02385

144. Putrescine-ABC transport (PTRCabc), EC 3.6.3.31
   ATP [cytosol] + H2O [cytosol] + Putrescine [extracellular space] => ADP [cytosol] + H+ [cytosol] + phosphate [cytosol] + Putrescine [cytosol]
   Genes: HMPREF0837_RS05555 and unknown gene and HMPREF0837_RS05560 and HMPREF0837_RS05570 and unknown gene and HMPREF0837_RS05565 and unknown gene

145. putrescine excretion (cytosol to extracellular) (PTRCtex2)
   Putrescine [cytosol] => Putrescine [extracellular space]

Genes: HMPREF0837_RS06340, HMPREF0837_RS09220, HMPREF0837_RS10145, HMPREF0837_RS10155, HMPREF0837_RS10150, HMPREF0837_RS03235, HMPREF0837_RS07835, HMPREF0837_RS08430, HMPREF0837_RS10165, HMPREF0837_RS11435, HMPREF0837_RS04195, HMPREF0837_RS10190, HMPREF0837_RS01890, HMPREF0837_RS10185, HMPREF0837_RS09700, HMPREF0837_RS10195, HMPREF0837_RS08705, 525381.4.1657_30.peg, 525381.4.1700_16.peg, HMPREF0837_RS00570, HMPREF0837_RS04880, HMPREF0837_RS09980, HMPREF0837_RS02765, HMPREF0837_RS00115, HMPREF0837_RS03730, HMPREF0837_RS00125, HMPREF0837_RS02755, HMPREF0837_RS02760, HMPREF0837_RS00120, HMPREF0837_RS09550, HMPREF0837_RS02385, 525381.4.1080_20.peg, 525381.4.444_19.peg, 525381.4.904_19.peg, 525381.4.1630_25.peg, 525381.4.1631_24.peg, 525381.4.1632_23.peg, 525381.4.229_27.peg, 525381.4.230_27.peg, HMPREF0837_RS08880, HMPREF0837_RS07725, HMPREF0837_RS05010, HMPREF0837_RS10000, HMPREF0837_RS09995, HMPREF0837_RS00990, 525381.4.1001_26.peg, 525381.4.1002_29.peg, 525381.4.1003_28.peg, 525381.4.1030_22.peg, 525381.4.1032_23.peg, 525381.4.1033_26.peg, 525381.4.1034_25.peg, 525381.4.1035_24.peg, HMPREF0837_RS04415, 525381.4.913_27.peg, 525381.4.442_29.peg, HMPREF0837_RS03755, HMPREF0837_RS01830, HMPREF0837_RS03760, HMPREF0837_RS01835, HMPREF0837_RS03750, HMPREF0837_RS06300, HMPREF0837_RS06295, HMPREF0837_RS03740, 525381.4.741_23.peg, 525381.4.742_27.peg, HMPREF0837_RS00615, HMPREF0837_RS00620, HMPREF0837_RS00610, HMPREF0837_RS02925, HMPREF0837_RS00880, HMPREF0837_RS02935, HMPREF0837_RS00885, HMPREF0837_RS02930, HMPREF0837_RS02285, HMPREF0837_RS02270, 525381.4.2204_23.peg, 525381.4.445_25.peg, 525381.4.448_24.peg, 525381.4.773_26.peg, 525381.4.775_27.peg, 525381.4.776_28.peg, HMPREF0837_RS09045, HMPREF0837_RS09035, HMPREF0837_RS09040, 525381.4.1266.peg, HMPREF0837_RS04555, 525381.4.2070_8.peg, HMPREF0837_RS00490, HMPREF0837_RS05500, HMPREF0837_RS00495, HMPREF0837_RS05505, HMPREF0837_RS05515, HMPREF0837_RS00505, HMPREF0837_RS05520, HMPREF0837_RS00500, HMPREF0837_RS05510, HMPREF0837_RS03830, HMPREF0837_RS05555, HMPREF0837_RS05560, HMPREF0837_RS05570, HMPREF0837_RS05565, 525381.4.1815_18.peg, HMPREF0837_RS03795, HMPREF0837_RS09410, 525381.4.205_25.peg, 525381.4.206_43.peg, 525381.4.207_44.peg, HMPREF0837_RS10110, HMPREF0837_RS05830, 525381.4.2059.peg, HMPREF0837_RS00925, HMPREF0837_RS00930, 525381.4.152.peg